I46 (AGStecher/OMM12-Resource): lotaustralin degradation
Organism: [Clostridium] innocuum
15 reactions and 5 genes.

- H2O + CELB => 2 beta-D-Glucose in the cytosol. cellobiose glucohydrolase (EC 3.2.1.21), encoded by QQR24715_1 or QQR25383_1 or QQR27597_1 or QQR27977_1 or QQR28205_1.
- H2O + CELB => 2 D-Glucose in the cytosol. cellobiose glucohydrolase (EC 3.2.1.21), encoded by QQR24715_1 or QQR25383_1 or QQR27597_1 or QQR27977_1 or QQR28205_1.
- H2O + alpha-Methyl-D-glucoside <=> D-Glucose + Methanol in the cytosol. beta-glucosidase (methyl-alpha-D-glucoside) (EC 3.2.1.21), encoded by QQR24715_1 or QQR25383_1 or QQR27597_1 or QQR27977_1 or QQR28205_1.
- H2O + beta-Methylglucoside <=> D-Glucose + Methanol in the cytosol. beta-glucosidase (EC 3.2.1.21), encoded by QQR24715_1 or QQR25383_1 or QQR27597_1 or QQR27977_1 or QQR28205_1.
- H2O + beta-D-Glucosyl-2-coumarinate => D-Glucose + 2-Coumarinate in the cytosol. beta-D-Glucosyl-2-coumarinate glucohydrolase (EC 3.2.1.21), encoded by QQR24715_1 or QQR25383_1 or QQR27597_1 or QQR27977_1 or QQR28205_1.
- H2O + D-Glucoside => D-Glucose + ROH in the cytosol. D-Glucoside glucohydrolase (EC 3.2.1.21), encoded by QQR24715_1 or QQR25383_1 or QQR27597_1 or QQR27977_1 or QQR28205_1.
- H2O + Cyanoglycoside => D-Glucose + Cyanohydrin in the cytosol. Cyanoglycoside glucohydrolase (EC 3.2.1.21), encoded by QQR24715_1 or QQR25383_1 or QQR27597_1 or QQR27977_1 or QQR28205_1.
- H2O + beta-Cellobiose => 2 beta-D-Glucose in the cytosol. cellobiose glucohydrolase (EC 3.2.1.21), encoded by QQR24715_1 or QQR25383_1 or QQR27597_1 or QQR27977_1 or QQR28205_1.
- H2O + alpha-Cellobiose => 2 ALPHA-D-GLUCOSE in the cytosol. cellobiose glucohydrolase (EC 3.2.1.21), encoded by QQR24715_1 or QQR25383_1 or QQR27597_1 or QQR27977_1 or QQR28205_1.
- H2O + Cyanoglycoside => beta-D-Glucose + Cyanohydrin in the cytosol. Cyanoglycoside glucohydrolase (EC 3.2.1.21), encoded by QQR24715_1 or QQR25383_1 or QQR27597_1 or QQR27977_1 or QQR28205_1.
- H2O + Cyanoglycoside => Cyanohydrin + ALPHA-D-GLUCOSE in the cytosol. Cyanoglycoside glucohydrolase (EC 3.2.1.21), encoded by QQR24715_1 or QQR25383_1 or QQR27597_1 or QQR27977_1 or QQR28205_1.
- H2O + beta-D-Glucosyl-2-coumarinate => beta-D-Glucose + 2-Coumarinate in the cytosol. beta-D-Glucosyl-2-coumarinate glucohydrolase (EC 3.2.1.21), encoded by QQR24715_1 or QQR25383_1 or QQR27597_1 or QQR27977_1 or QQR28205_1.
- H2O + beta-D-Glucosyl-2-coumarinate => 2-Coumarinate + ALPHA-D-GLUCOSE in the cytosol. beta-D-Glucosyl-2-coumarinate glucohydrolase (EC 3.2.1.21), encoded by QQR24715_1 or QQR25383_1 or QQR27597_1 or QQR27977_1 or QQR28205_1.
- H2O + Cellulose => beta-D-Glucose in the cytosol. 1,4-beta-D-Glucan glucohydrolase (EC 3.2.1.21), encoded by QQR24715_1 or QQR25383_1 or QQR27597_1 or QQR27977_1 or QQR28205_1.
- 499 H2O + Cellulose-e0 => 500 D-Glucose in the extracellular space. Extracellular cellulose degradation (EC 3.2.1.21), encoded by QQR24715_1 or QQR25383_1 or QQR27597_1 or QQR27977_1 or QQR28205_1.

Genes: QQR24715_1, QQR25383_1, QQR27597_1, QQR27977_1, QQR28205_1